SRR9222129.asm1 (Gibbons-Lab/2021_microbiome_course_data): Reactions with no subsystem
Organism: an organism or community that the file does not name
42 reactions and 26 genes.

1. Aryl alcohol dehydrogenase
   NADH + Phenylacetaldehyde ⇌ NAD+ + Phenylethyl alcohol  (cytosol)
   Genes: k141_80_81

2. Acetyl diaminopimelate deacetylase
   N6 Acetyl LL 2 6 diaminoheptanedioate + H2O + H+ → LL-2,6-Diaminoheptanedioate + Acetate  (cytosol)
   Genes: k141_44_33

3. Metb1 (rev)
   O Acetyl L homoserine + L-Cysteine ⇌ Acetate + L-Cystathionine + H+  (cytosol)
   Genes: k141_74_19

4. Phosphoribosylaminoimidazole carboxylase
   5-amino-1-(5-phospho-D-ribosyl)imidazole + ATP + CO2 + H2O → 5-Carboxyamino-1-(5-phospho-D-ribosyl)imidazole + ADP + 2 H+ + Phosphate  (cytosol)
   Genes: k141_48_18

5. Phosphoribosylaminoimidazole carboxymutase
   5-Carboxyamino-1-(5-phospho-D-ribosyl)imidazole → 5-amino-1-(5-phospho-D-ribosyl)imidazole-4-carboxylate  (cytosol)
   Genes: k141_48_19

6. Anthranilate synthase (NH3)
   Chorismate + Ammonia → Anthranilate + H2O + Pyruvate  (cytosol)
   Genes: k141_3_164 and k141_3_165

7. Pyruvate acetaldehydetransferase (decarboxylating)
   2 H+ + Pyruvate + Thiamine diphosphate → 2-(alpha-Hydroxyethyl)thiamine diphosphate + CO2  (cytosol)
   Genes: k141_44_68 and k141_44_69 and k141_80_107

8. 2-aceto-2-hydroxybutanoate synthase
   2-(alpha-Hydroxyethyl)thiamine diphosphate + 2-Oxobutanoate → (S)-2-Aceto-2-hydroxybutanoate + H+ + Thiamine diphosphate  (cytosol)
   Genes: k141_44_68 and k141_44_69 and k141_80_107

9. PDC
   2-(alpha-Hydroxyethyl)thiamine diphosphate ⇌ Acetaldehyde + Thiamine diphosphate  (cytosol)

10. Biomass reaction
   0.000223 10-Formyltetrahydrofolate + 0.513689 L-Alanine + 0.000223 S-Adenosyl-L-methionine + 0.295792 L-Arginine + 0.241055 L-Asparagine + 0.241055 L-Aspartate + 54.1248 ATP + 0.005205 Calcium + 0.005205 Chloride + 0.000576 CoA + 0.0001 Co2+ + 0.133508 CTP + 0.000709 Copper + 0.09158 L-Cysteine + 0.026166 DATP + 0.027017 DCTP + 0.027017 DGTP + 0.026166 DTTP + 0.000223 FAD + 0.006715 Fe2+ + 0.007808 Iron (Fe3+) + 0.26316 L-Glutamine + 0.26316 L-Glutamate + 0.612638 Glycine + 0.215096 GTP + 48.6015 H2O + 0.094738 L-Histidine + 0.290529 L-Isoleucine + 0.195193 Potassium + 0.450531 L-Leucine + 0.343161 L-Lysine + 0.153686 L-Methionine + 0.008675 Magnesium + 0.000223 5,10-Methylenetetrahydrofolate + 0.000691 Manganese + 0.0001 Menaquinol 8 + 0.001831 NAD+ + 0.000447 NADP+ + 0.185265 L-Phenylalanine + 0.221055 L-Proline + 0.000223 Pyridoxal 5'-phosphate + 0.000223 Riboflavin C17H20N4O6 + 0.215792 L-Serine + 0.004338 Sulfate + 0.000223 5,6,7,8-Tetrahydrofolate + 0.000223 Thiamine diphosphate + 0.253687 L-Threonine + 0.056843 L-Tryptophan + 0.137896 L-Tyrosine + 0.1 Undecaprenyl-diphospho-N-acetylmuramoyl-(N-acetylglucosamine)-L-ala-D-glu-meso-2,6-diaminopimeloyl-D-ala-D-ala + 0.144104 UTP + 0.423162 L-Valine + 0.000341 Zinc → 53.95 ADP + 53.95 H+ + 53.9457 Phosphate + 0.773903 Diphosphate  (cytosol)

11. Acetolactate synthase
   2-(alpha-Hydroxyethyl)thiamine diphosphate + Pyruvate → (S)-2-Acetolactate + H+ + Thiamine diphosphate  (cytosol)
   Genes: k141_44_68 and k141_44_69 and k141_80_107

12. L-alanine dehydrogenase
   2 H+ + NADH + Ammonia + Pyruvate → L-Alanine + H2O + NAD+  (cytosol)
   Genes: k141_29_167

13. CTP synthase (NH3)
   ATP + Ammonia + UTP → ADP + CTP + H+ + Phosphate  (cytosol)
   Genes: k141_74_197

14. Cysteine lyase (nadph)
   L-Cysteine + H+ + NADPH → L-Alanine + Hydrogen sulfide + NADP+  (cytosol)
   Genes: k141_74_172
   MetaNetX MNXR97005

15. DCMP deaminase
   DCMP + H2O → DUMP + Ammonia  (cytosol)
   Genes: k141_3_18

16. 1 4 dihydroxy 2 naphthoate octaprenyltransferase
   1,4-Dihydroxy-2-naphthoate + NAD+ + All-trans-Octaprenyl diphosphate → 2-Demethylmenaquinone 8 + CO2 + NADH + Diphosphate  (cytosol)

17. Flavodoxin reductase (NADPH), EC 1.19.1.1
   Flavodoxin (oxidized) - obsolete + H+ + NADPH → Flavodoxin (reduced) - obsolete + NADP+  (cytosol)
   KEGG R11485; MetaNetX MNXR99598

18. Aldose 1 epimerase
   D-Galactose ⇌ Alpha D galactose  (cytosol)

19. Galactokinase
   Alpha D galactose + ATP → ADP + Alpha-D-Galactose 1-phosphate + H+  (cytosol)
   Genes: k141_34_63

20. Glutamine synthetase
   ATP + L-Glutamate + Ammonia → ADP + L-Glutamine + Phosphate  (cytosol)
   Genes: k141_77_18

21. Glutamyl tRNA synthetase
   ATP + L-Glutamate + TRNA (Glu) → AMP + L-Glutamyl-tRNA(Glu) + Diphosphate  (cytosol)
   Genes: k141_44_15

22. Glycine oxidoreductase (NADH)
   Glyoxylate + 2 H+ + NADH + Ammonia → Glycine + H2O + NAD+  (cytosol)
   Genes: k141_29_167

23. Glutaredoxin reductase, EC 1.8.4.2
   Glutaredoxin (oxidized) + 2 Reduced glutathione → Glutaredoxin (reduced) + Oxidized glutathione  (cytosol)
   MetaNetX MNXR100431

24. Carboxylic acid dissociation
   H+ + Bicarbonate ⇌ Carbonic acid  (cytosol)
   Genes: none (spontaneous)
   MetaNetX MNXR138494

25. Histidinol dehydrogenase
   L-Histidinol + NAD+ → 2 H+ + L-Histidinal + NADH  (cytosol)
   Genes: k141_68_49

26. Histidinal dehydrogenase
   H2O + L-Histidinal + NAD+ → H+ + L-Histidine + NADH  (cytosol)
   Genes: k141_68_49

27. NADH peroxidase, EC 1.11.1.1
   Hydrogen peroxide + H+ + NADH → 2 H2O + NAD+  (cytosol)
   Genes: k141_13_23 or (k141_72_41 and k141_72_42)
   Rhea 18509, 18510; KEGG R00090; MetaNetX MNXR101879

28. NADH oxidase, EC 1.6.3.1, 1.6.3.3
   H+ + NADH + O2 → Hydrogen peroxide + NAD+  (cytosol)
   Genes: k141_13_23
   Rhea 11264, 11265; KEGG R07171; MetaNetX MNXR102010

29. Phenylacetate---CoA ligase
   ATP + CoA + Phenylacetic acid → AMP + Phenylacetyl-CoA + Diphosphate  (cytosol)

30. L-threonine deaminase
   L-Threonine → 2-Oxobutanoate + H+ + Ammonia  (cytosol)
   Genes: k141_74_187

31. Thymidine kinase GTPThymidine
   GTP + Thymidine → DTMP + GDP + H+  (cytosol)
   Genes: k141_80_13

32. Tryptophan synthase
   C'-(3-Indolyl)-glycerol 3-phosphate → Glyceraldehyde 3-phosphate + Indole  (cytosol)
   Genes: k141_3_169 and k141_3_170

33. Tryptophan synthase
   Indole + L-Serine ⇌ H2O + L-Tryptophan  (cytosol)
   Genes: k141_3_169 and k141_3_170

34. Aromatic amino acid aminotransferase phenylalanine
   Indolepyruvate + L-Phenylalanine ⇌ Phenylpyruvate + L-Tryptophan  (cytosol)
   Genes: k141_48_31

35. Aromatic amino acid aminotransferase phenylalanine
   4-Methyl-2-oxopentanoate + L-Phenylalanine ⇌ L-Leucine + Phenylpyruvate  (cytosol)
   Genes: k141_48_31

36. Aromatic amino acid aminotransferase tryptophan
   4-Methyl-2-oxopentanoate + L-Tryptophan ⇌ Indolepyruvate + L-Leucine  (cytosol)
   Genes: k141_48_31

37. Aromatic amino acid aminotransferase tryptophan
   (S)-3-Methyl-2-oxopentanoate + L-Tryptophan ⇌ L-Isoleucine + Indolepyruvate  (cytosol)
   Genes: k141_48_31

38. Aromatic amino acid aminotransferase phenylalanine
   (S)-3-Methyl-2-oxopentanoate + L-Phenylalanine ⇌ L-Isoleucine + Phenylpyruvate  (cytosol)
   Genes: k141_48_31

39. Aromatic amino acid aminotransferase tyrosine
   (S)-3-Methyl-2-oxopentanoate + L-Tyrosine ⇌ 3-(4-Hydroxyphenyl)pyruvate + L-Isoleucine  (cytosol)
   Genes: k141_48_31

40. Aromatic amino acid aminotransferase tyrosine
   4-Methyl-2-oxopentanoate + L-Tyrosine ⇌ 3-(4-Hydroxyphenyl)pyruvate + L-Leucine  (cytosol)
   Genes: k141_48_31

41. Aromatic amino acid aminotransferase tyrosine
   Phenylpyruvate + L-Tyrosine ⇌ 3-(4-Hydroxyphenyl)pyruvate + L-Phenylalanine  (cytosol)
   Genes: k141_48_31

42. Aromatic amino acid aminotransferase tyrosine
   Indolepyruvate + L-Tyrosine ⇌ 3-(4-Hydroxyphenyl)pyruvate + L-Tryptophan  (cytosol)
   Genes: k141_48_31